Fatty acid elongation in Serratia marcescens FGI94
Subsystem of Path2Models BMID000000142435, a genome-scale metabolic model of Serratia marcescens FGI94. It holds 19 reactions and 9 genes.
The model assigns no subsystems; reactions are grouped by the KEGG pathway of their KEGG reaction, so a group may be only a fragment of its pathway. Arrows are two-way because the pipeline did not curate directions.

reaction | equation | compartment | EC | gene rule | PMID
MNXR2901_i: (S)-hydroxyhexanoyl-CoA:NAD+ oxidoreductase | H(+) + NADH(2-) + 3-oxohexanoyl-CoA <-> (S)-3-hydroxyhexanoyl-CoA + NAD(+) | intracellular | 1.1.1.211, 1.1.1.35 | D781_0228 or D781_3165 | -
MNXR1866_i: (S)-Hydroxyhexanoyl-CoA hydro-lyase | H2O + trans-hex-2-enoyl-CoA <-> (S)-3-hydroxyhexanoyl-CoA | intracellular | 4.2.1.-, 4.2.1.17, 4.2.1.74 | D781_0228 or D781_2885 or D781_3165 | -
MNXR2902_i: (S)-hydroxyoctanoyl-CoA:NAD+ oxidoreductase | H(+) + NADH(2-) + 3-oxooctanoyl-CoA <-> (S)-3-hydroxyoctanoyl-CoA + NAD(+) | intracellular | 1.1.1.211, 1.1.1.35 | D781_0228 or D781_3165 | -
MNXR1867_i: (S)-Hydroxyoctanoyl-CoA hydro-lyase | H2O + trans-oct-2-enoyl-CoA <-> (S)-3-hydroxyoctanoyl-CoA | intracellular | 4.2.1.17, 4.2.1.74 | D781_0228 or D781_2885 or D781_3165 | -
MNXR2903_i: (S)-hydroxydecanoyl-CoA:NAD+ oxidoreductase | H(+) + NADH(2-) + 3-oxodecanoyl-CoA <-> (S)-3-hydroxydecanoyl-CoA + NAD(+) | intracellular | 1.1.1.211, 1.1.1.35 | D781_0228 or D781_3165 | -
MNXR1868_i: (S)-Hydroxydecanoyl-CoA hydro-lyase | H2O + trans-dec-2-enoyl-CoA <-> (S)-3-hydroxydecanoyl-CoA | intracellular | 4.2.1.17, 4.2.1.74 | D781_0228 or D781_2885 or D781_3165 | -
MNXR2904_i: (S)-3-hydroxydodecanoyl-CoA:NAD+ oxidoreductase | H(+) + NADH(2-) + 3-oxolauroyl-CoA <-> (S)-3-hydroxylauroyl-CoA + NAD(+) | intracellular | 1.1.1.211, 1.1.1.35 | D781_0228 or D781_3165 | -
MNXR1869_i: (S)-3-Hydroxydodecanoyl-CoA hydro-lyase | H2O + trans-dodec-2-enoyl-CoA(4-) <-> (S)-3-hydroxylauroyl-CoA | intracellular | 4.2.1.17, 4.2.1.74 | D781_0228 or D781_2885 or D781_3165 | -
MNXR2905_i: (S)-3-Hydroxytetradecanoyl-CoA:NAD+ oxidoreductase | H(+) + NADH(2-) + 3-oxotetradecanoyl-CoA <-> (S)-3-hydroxytetradecanoyl-CoA + NAD(+) | intracellular | 1.1.1.211, 1.1.1.35 | D781_0228 or D781_3165 | -
MNXR1870_i: (S)-3-Hydroxytetradecanoyl-CoA hydro-lyase | H2O + trans-tetradec-2-enoyl-CoA <-> (S)-3-hydroxytetradecanoyl-CoA | intracellular | 4.2.1.17, 4.2.1.74 | D781_0228 or D781_2885 or D781_3165 | -
MNXR2906_i: (S)-3-Hydroxyhexadecanoyl-CoA:NAD+ oxidoreductase | H(+) + NADH(2-) + 3-oxopalmitoyl-CoA(4-) <-> NAD(+) + (S)-3-hydroxypalmitoyl-CoA | intracellular | 1.1.1.211, 1.1.1.35 | D781_0228 or D781_3165 | -
MNXR1871_i: (S)-3-Hydroxyhexadecanoyl-CoA hydro-lyase | H2O + (E)-hexadec-2-enoyl-CoA <-> (S)-3-hydroxypalmitoyl-CoA | intracellular | 4.2.1.17, 4.2.1.74 | D781_0228 or D781_2885 or D781_3165 | -
MNXR14765_i: hexadecanoyl-CoA:NADP+ trans-2-oxidoreductase | H(+) + (E)-hexadec-2-enoyl-CoA + NADPH <-> NADP(+) + palmitoyl-CoA | intracellular | 1.3.1.38, 1.3.1.8 | D781_0897 | -
MNXR15513_i: trans-Tetradec-2-enoyl-CoA reductase | H(+) + NADPH + trans-tetradec-2-enoyl-CoA <-> myristoyl-CoA(4-) + NADP(+) | intracellular | 1.3.1.38, 1.3.1.8 | D781_0897 | -
MNXR15466_i: trans-Dodec-2-enoyl-CoA reductase | H(+) + NADPH + trans-dodec-2-enoyl-CoA(4-) <-> lauroyl-CoA(4-) + NADP(+) | intracellular | 1.3.1.38, 1.3.1.8 | D781_0897 | -
MNXR15771_i: trans-Dec-2-enoyl-CoA reductase | H(+) + trans-dec-2-enoyl-CoA + NADPH <-> decanoyl-CoA + NADP(+) | intracellular | 1.3.1.38, 1.3.1.8 | D781_0897 | -
MNXR11079_i: trans-Oct-2-enoyl-CoA reductase | H(+) + NADPH + trans-oct-2-enoyl-CoA <-> octanoyl-CoA(4-) + NADP(+) | intracellular | 1.3.1.38, 1.3.1.8 | D781_0897 | -
MNXR11078_i: trans-Hex-2-enoyl-CoA reductase | H(+) + NADPH + trans-hex-2-enoyl-CoA <-> NADP(+) + hexanoyl-CoA | intracellular | 1.3.1.38, 1.3.1.8 | D781_0897 | -
MNXR1988_i: Palmitoyl-CoA hydrolase | H2O + palmitoyl-CoA <-> H(+) + palmitate + CoA | intracellular | 3.1.2.2, 3.1.2.22 | D781_2429 or D781_1025 or D781_1081 or D781_0702 or D781_2503 | -